One subsystem of SRR9220393.asm1 (Gibbons-Lab/2021_microbiome_course_data), a genome-scale metabolic model of an organism or community that the file does not name: 7 reactions and 6 genes.
The model file names no subsystems; reactions are grouped by the subsystem or pathway that their identifiers have in BiGG, VMH, KEGG or MetaCyc, so a group may be only a fragment of its pathway.

reaction | equation | compartment | EC | gene rule | PMID
Fatty acid  CoA ligase  hexadecanoate | ATP + CoA + Hexadecanoate (n-C16:0) => AMP + Palmitoyl-CoA (n-C16:0CoA) + Diphosphate | cytosol | 6.2.1.3 | k141_102_112 or k141_102_6 or k141_10_17 or k141_140_3 or k141_176_22 | -
Fatty acid  CoA ligase  hexadecenoate | ATP + CoA + Hexadecenoate (n-C16:1) => AMP + Hexadecenoyl-CoA (n-C16:1CoA) + Diphosphate | cytosol | - | k141_102_112 or k141_102_6 or k141_10_17 or k141_140_3 or k141_176_22 | -
Fatty acid  CoA ligase  octadecanoate | ATP + CoA + Octadecanoate (n-C18:0) => AMP + Diphosphate + Stearoyl-CoA (n-C18:0CoA) | cytosol | 6.2.1.3 | k141_102_112 or k141_10_17 or k141_140_3 or k141_176_22 | -
Fatty acid  CoA ligase  octadecenoate | ATP + CoA + Octadecenoate (n-C18:1) => AMP + Octadecenoyl-CoA (n-C18:1CoA) + Diphosphate | cytosol | - | k141_102_112 or k141_102_6 or k141_10_17 or k141_140_3 or k141_176_22 or k141_219_9 | -
Fatty-acid--CoA ligase | ATP + CoA + Vaccenic acid => AMP + Diphosphate + Vaccenyl coenzyme A | cytosol | - | k141_102_112 | -
Linoleic acid:CoA ligase (AMP-forming) | ATP + CoA + Linoleic acid (all cis C18:2) n-6 => AMP + Linoleic coenzyme A + Diphosphate | cytosol | 6.2.1.3 | k141_102_112 or k141_10_17 or k141_140_3 or k141_176_22 | -
Fatty-acid--CoA ligase (octanoate) | ATP + CoA + Octanoate (n-C8:0) => AMP + Octanoyl-CoA (n-C8:0CoA) + Diphosphate | cytosol | 6.2.1.3 | k141_102_112 or k141_10_17 or k141_140_3 or k141_176_22 | -

Subsystem: Fatty acid activation